A KEGG organism pathway
Organism: Streptomyces sp. TN58 (Prokaryotes > Bacteria > Actinomycetota > Streptomyces)
The steps and any description are KEGG's general ones. This genome's genes are matched to them by orthology.

## Reaction sequence 1
1) 5-Phospho-alpha-D-ribose 1-diphosphate <=> 1-(5-Phospho-D-ribosyl)-ATP. 1-(5-Phospho-D-ribosyl)-ATP + Diphosphate <=> ATP + 5-Phospho-alpha-D-ribose 1-diphosphate (R01071, EC 2.4.2.17). Catalysed by ATP phosphoribosyltransferase: BSL84_05805.
2) 1-(5-Phospho-D-ribosyl)-ATP => Phosphoribosyl-AMP. 1-(5-Phospho-D-ribosyl)-ATP + H2O <=> Phosphoribosyl-AMP + Diphosphate (R04035, EC 3.6.1.31). Catalysed by phosphoribosyl-ATP pyrophosphohydrolase: BSL84_05810.
3) Phosphoribosyl-AMP => 5-(5-Phospho-D-ribosylaminoformimino)-1-(5-phosphoribosyl)-imidazole-4-carboxamide. Phosphoribosyl-AMP + H2O <=> 5-(5-Phospho-D-ribosylaminoformimino)-1-(5-phosphoribosyl)-imidazole-4-carboxamide (R04037, EC 3.5.4.19). Catalysed by phosphoribosyl-AMP cyclohydrolase: BSL84_08935.
4) 5-(5-Phospho-D-ribosylaminoformimino)-1-(5-phosphoribosyl)-imidazole-4-carboxamide <=> N-(5'-Phospho-D-1'-ribulosylformimino)-5-amino-1-(5''-phospho-D-ribosyl)-4-imidazolecarboxamide (R04640, EC 5.3.1.16). Catalysed by phosphoribosyl isomerase A: BSL84_08955.
5) N-(5'-Phospho-D-1'-ribulosylformimino)-5-amino-1-(5''-phospho-D-ribosyl)-4-imidazolecarboxamide => D-erythro-1-(Imidazol-4-yl)glycerol 3-phosphate. N-(5'-Phospho-D-1'-ribulosylformimino)-5-amino-1-(5''-phospho-D-ribosyl)-4-imidazolecarboxamide + L-Glutamine <=> D-erythro-1-(Imidazol-4-yl)glycerol 3-phosphate + 1-(5'-Phosphoribosyl)-5-amino-4-imidazolecarboxamide + L-Glutamate (R04558, EC 4.3.2.10). Catalysed by imidazole glycerol-phosphate synthase subunit HisF: BSL84_08945; imidazole glycerol-phosphate synthase subunit HisH: BSL84_08960.
6) D-erythro-1-(Imidazol-4-yl)glycerol 3-phosphate => 3-(Imidazol-4-yl)-2-oxopropyl phosphate. D-erythro-1-(Imidazol-4-yl)glycerol 3-phosphate <=> 3-(Imidazol-4-yl)-2-oxopropyl phosphate + H2O (R03457, EC 4.2.1.19). Catalysed by imidazoleglycerol-phosphate dehydratase: BSL84_08965.
7) 3-(Imidazol-4-yl)-2-oxopropyl phosphate <=> L-Histidinol phosphate. L-Histidinol phosphate + 2-Oxoglutarate <=> 3-(Imidazol-4-yl)-2-oxopropyl phosphate + L-Glutamate (R03243, EC 2.6.1.9). Catalysed by histidinol-phosphate aminotransferase: BSL84_08110, BSL84_08970, BSL84_18140, BSL84_25420.
8) L-Histidinol phosphate => L-Histidinol. L-Histidinol phosphate + H2O <=> L-Histidinol + Orthophosphate (R03013, EC 3.1.3.15). Catalysed by histidinol-phosphatase: BSL84_22235.
9) L-Histidinol => L-Histidinal. L-Histidinol + NAD+ <=> L-Histidinal + NADH + H+ (R03012, EC 1.1.1.23). Catalysed by histidinol dehydrogenase: BSL84_08975.
10) L-Histidinal => L-Histidine. L-Histidinal + H2O + NAD+ <=> L-Histidine + NADH + H+ (R01163, EC 1.1.1.23). Catalysed by histidinol dehydrogenase: BSL84_08975.

## Reaction sequence 2 (genes listed for only part of it)
1) L-Histidine => Urocanate. L-Histidine <=> Urocanate + Ammonia (R01168, EC 4.3.1.3). Catalysed by histidine ammonia-lyase: BSL84_21000.
2) Urocanate => 4-Imidazolone-5-propanoate. 4-Imidazolone-5-propanoate <=> Urocanate + H2O (R02914, EC 4.2.1.49). Catalysed by urocanate hydratase: BSL84_13235.
3) 4-Imidazolone-5-propanoate => N-Formimino-L-glutamate. 4-Imidazolone-5-propanoate + H2O <=> N-Formimino-L-glutamate (R02288, EC 3.5.2.7). Catalysed by imidazolonepropionase: BSL84_13220.
4) N-Formimino-L-glutamate => N-Formyl-L-glutamate. Reaction R02286. No gene is listed for this step.
5) N-Formyl-L-glutamate => L-Glutamate. Reaction R00525. No gene is listed for this step.

## Reaction sequence 3 (genes listed for only part of it)
1) L-Glutamate + L-Cysteine => gamma-L-Glutamyl-L-cysteine. ATP + L-Glutamate + L-Cysteine <=> ADP + Orthophosphate + gamma-L-Glutamyl-L-cysteine (R00894, EC 6.3.2.2). Catalysed by glutamate---cysteine ligase: BSL84_29580.
2) New starting compound: L-Histidine => Hercynine. L-Histidine + 3 S-Adenosyl-L-methionine + H+ <=> Hercynine + 3 S-Adenosyl-L-homocysteine (R01169, EC 2.1.1.44). Catalysed by L-histidine Nalpha-methyltransferase: BSL84_29565.
3) gamma-L-Glutamyl-L-cysteine + Hercynine => gamma-L-Glutamyl-S-(hercyn-2-yl)-L-cysteine S-oxide. Hercynine + gamma-L-Glutamyl-L-cysteine + Oxygen <=> gamma-L-Glutamyl-S-(hercyn-2-yl)-L-cysteine S-oxide + H2O (R11013, EC 1.14.99.50). Catalysed by gamma-glutamyl hercynylcysteine S-oxide synthase: BSL84_29575.
4) gamma-L-Glutamyl-S-(hercyn-2-yl)-L-cysteine S-oxide => S-(Hercyn-2-yl)-L-cysteine S-oxide. gamma-L-Glutamyl-S-(hercyn-2-yl)-L-cysteine S-oxide + H2O <=> S-(Hercyn-2-yl)-L-cysteine S-oxide + L-Glutamate (R11021, EC 3.5.1.118). Catalysed by gamma-glutamyl hercynylcysteine S-oxide hydrolase: BSL84_29570.
5) S-(Hercyn-2-yl)-L-cysteine S-oxide => Ergothioneine. Reaction R11023. No gene is listed for this step.

## Further reactions
  Imidazole-4-acetaldehyde => Imidazole-4-acetate. Imidazole-4-acetaldehyde + NAD+ + H2O <=> Imidazole-4-acetate + NADH + H+ (R04065, EC 1.2.1.3). Catalysed by aldehyde dehydrogenase (NAD+): BSL84_04130, BSL84_06000, BSL84_07330, BSL84_10360, BSL84_16070, BSL84_20785.
  N-Methylhistamine => Methylimidazole acetaldehyde. N-Methylhistamine + H2O + Oxygen <=> Methylimidazole acetaldehyde + Ammonia + Hydrogen peroxide (R04674, EC 1.4.3.4). Catalysed by monoamine oxidase: BSL84_28775.

The pathway described above: Histidine metabolism - Streptomyces sp. TN58
KEGG pathway sttn00340
Class: Metabolism > Amino acid metabolism

## Modules complete in this genome
  Histidine biosynthesis, PRPP => histidine (M00026)
